A KEGG organism pathway
Organism: Shewanella baltica BA175 (Prokaryotes > Bacteria > other Gammaproteobacteria > Shewanella)
Derived from the reference map by orthology, which does not show that the pathway is active here.

Reactions:
- L-Methionine => S-Adenosyl-L-methionine. Orthophosphate + Diphosphate + S-Adenosyl-L-methionine <=> ATP + L-Methionine + H2O (R00177, EC 2.5.1.6). Catalysed by S-adenosylmethionine synthetase: Sbal175_0531, Sbal175_3447.
- cis-beta-D-Glucosyl-2-hydroxycinnamate => cis-2-Hydroxycinnamate. cis-beta-D-Glucosyl-2-hydroxycinnamate + H2O <=> cis-2-Hydroxycinnamate + D-Glucose (R04998, EC 3.2.1.21). Catalysed by beta-glucosidase: Sbal175_3142; beta-glucosidase: Sbal175_3144.
- 3-Dehydroshikimate => 3,5-Dehydroshikimate. 3-Dehydroshikimate + NADP+ <=> 3,5-Dehydroshikimate + NADPH + H+ (R12885, EC 1.1.1.25). Catalysed by shikimate dehydrogenase: Sbal175_0039.

Name of this pathway: Biosynthesis of various plant secondary metabolites - Shewanella baltica BA175
KEGG pathway sbb00999
Class: Metabolism > Biosynthesis of other secondary metabolites
